Organism: Rattus norvegicus
Category: Metabolic

Description:
A triglyceride (TG, triacylglycerol, TAG, or triacylglyceride) is an ester derived from glycerol and three fatty acids. Triglycerides are the main constituents of body fat in humans and other animals, as well as vegetable fat. They are also present in the blood to enable the bidirectional transference of adipose fat and blood glucose from the liver, and are a major component of human skin oils (Wikipedia). De novo biosynthesis of triglycerides is also known as the phosphatidic acid pathway, and it is mainly associated with the liver and adipose tissue. All membrane-localized enzymes are coloured dark green in the image. First, dihydroxyacetone phosphate (or glycerone phosphate) from glycolysis is used by the cytosolic enzyme glycerol-3-phosphate dehydrogenase [NAD(+)] to synthesize sn-glycerol 3-phosphate. Second, the mitochondrial outer membrane enzyme glycerol-3-phosphate acyltransferase esterifies an acyl-group to the sn-1 position of sn-glycerol 3-phosphate to form 1-acyl-sn-glycerol 3-phosphate (lysophosphatidic acid or LPA). The next three steps are localized to the endoplasmic reticulum membrane. The enzyme 1-acyl-sn-glycerol-3-phosphate acyltransferase converts LPA into phosphatidic acid (1,2-diacyl-sn-glycerol 3-phosphate) by esterifying an acyl-group to the sn-2 position of the glycerol backbone. Next, magnesium-dependent phosphatidate phosphatase catalyzes the conversion of phosphatidic acid into diacylglycerol. Last, the enzyme diacylglycerol O-acyltransferase synthesizes triacylglycerol from diacylglycerol and a fatty acyl-CoA.

Steps:
1. NADH + Dihydroxyacetone phosphate + Hydrogen Ion => NAD + Glycerol 3-phosphate; catalyst: Glycerol-3-phosphate dehydrogenase [NAD(+)], cytoplasmic (Gpd1l)
2. Glycerol 3-phosphate + cis-Vaccenoyl-CoA => Coenzyme A + LPA(18:1(11Z)/0:0); catalyst: Glycerol-3-phosphate acyltransferase 2, mitochondrial (Gpat2)
3. Transport: LPA(18:1(11Z)/0:0) [Mitochondrial Outer Membrane] => LPA(18:1(11Z)/0:0) [Endoplasmic Reticulum Membrane]
4. Gondoyl-CoA + LPA(18:1(11Z)/0:0) => Coenzyme A + PA(18:1(11Z)/20:1(11Z)); catalyst: 1-acylglycerol-3-phosphate O-acyltransferase 1
5. Water + PA(18:1(11Z)/20:1(11Z)) => DG(18:1(11Z)/20:1(11Z)/0:0) + Phosphate; catalyst: Lipin 2
6. Clupanodonoyl-CoA + DG(18:1(11Z)/20:1(11Z)/0:0) => Coenzyme A + TG(18:1(11Z)/20:1(11Z)/22:5(7Z,10Z,13Z,16Z,19Z)); catalyst: Diacylglycerol O-acyltransferase (Dgat1)

Linked pathways:
Glycolysis via Dihydroxyacetone phosphate

Proteins:
Glycerol-3-phosphate dehydrogenase [NAD(+)] (Gpd1l, D3ZAP9); Glycerol-3-phosphate acyltransferase 2, mitochondrial (Gpat2, D3ZI76); 1-acylglycerol-3-phosphate O-acyltransferase 1; Lipin 2; Diacylglycerol O-acyltransferase 1 (Dgat1, Q9ERM3)

Metabolites:
Clupanodonoyl-CoA; Coenzyme A; DG(18:1(11Z)/20:1(11Z)/0:0); Dihydroxyacetone phosphate; Glycerol 3-phosphate; Gondoyl-CoA; Hydrogen Ion; LPA(18:1(11Z)/0:0); NAD; NADH; PA(18:1(11Z)/20:1(11Z)); Phosphate; TG(18:1(11Z)/20:1(11Z)/22:5(7Z,10Z,13Z,16Z,19Z)); Water; cis-Vaccenoyl-CoA

Pathway: De Novo Triacylglycerol Biosynthesis TG(18:1(11Z)/20:1(11Z)/22:5(7Z,10Z,13Z,16Z,19Z)) (SMP0090271, PW091291)